ModelinRefCondition_acmana (SystemsBioinformatics/cbmpy): Transport, Inner Membrane
Organism: an organism or community that the file does not name
23 reactions.
The model file names no subsystems; reactions are grouped by the subsystem or pathway that their identifiers have in BiGG, VMH, KEGG or MetaCyc, so a group may be only a fragment of its pathway.

- L-Glutamate [periplasm] + Sodium [periplasm] -> L-Glutamate [cytosol] + Sodium [cytosol]. Na+/glutamate symport (periplasm), no gene assigned.
- H2 [periplasm] <-> H2 [cytosol]. hydrogen transport, no gene assigned.
- H+ [periplasm] + Mn2+ [periplasm] -> H+ [cytosol] + Mn2+ [cytosol]. manganese (Mn+2) transport in via proton symport (periplasm), no gene assigned.
- ATP [cytosol] + H2O [cytosol] + Bicarbonate [periplasm] -> ADP [cytosol] + H+ [cytosol] + Bicarbonate [cytosol] + Phosphate [cytosol]. Bicarbonate transport via ABC system (periplasm), no gene assigned.
- Sodium [periplasm] + Bicarbonate [periplasm] -> Bicarbonate [cytosol] + Sodium [cytosol]. Bicarbonate transport (Na/HCO3 cotransport periplasme), no gene assigned.
- ATP [cytosol] + H2O [cytosol] + L-Histidine [periplasm] -> ADP [cytosol] + H+ [cytosol] + Phosphate [cytosol] + L-Histidine [cytosol]. L-histidine transport via ABC system (periplasm) (EC 3.6.3.21), no gene assigned.
- H+ [periplasm] + Putrescine [periplasm] -> H+ [cytosol] + Putrescine [cytosol]. putrescine transport in via proton symport, no gene assigned.
- ATP [cytosol] + H2O [cytosol] + L-Proline [periplasm] -> ADP [cytosol] + H+ [cytosol] + Phosphate [cytosol] + L-Proline [cytosol]. L-proline transport via ABC system (periplasm), no gene assigned.
- H+ [periplasm] + Acetate [periplasm] <-> H+ [cytosol] + Acetate [cytosol]. acetate reversible transport via proton symport (periplasm), no gene assigned.
- ATP [cytosol] + H2O [cytosol] + L-Alanine [periplasm] -> ADP [cytosol] + H+ [cytosol] + Phosphate [cytosol] + L-Alanine [cytosol]. L-alanine transport via ABC system (periplasm), no gene assigned.
- H+ [periplasm] + D-Glucose [periplasm] <-> D-Glucose [cytosol] + H+ [cytosol]. D-glucose transport in via proton symport (periplasm), no gene assigned.
- ATP [cytosol] + H2O [cytosol] + Putrescine [periplasm] -> ADP [cytosol] + H+ [cytosol] + Phosphate [cytosol] + Putrescine [cytosol]. putrescine transport via ABC system (periplasm) (EC 3.6.3.31), no gene assigned.
- ATP [cytosol] + H2O [cytosol] + L-Leucine [periplasm] -> ADP [cytosol] + H+ [cytosol] + Phosphate [cytosol] + L-Leucine [cytosol]. L-leucine transport via ABC system (periplasm), no gene assigned.
- CO2 [cytosol] -> CO2 [periplasm]. CO2 transport via diffusion ( cytosol to periplasm ), no gene assigned.
- ATP [cytosol] + H2O [cytosol] + L-Arginine [periplasm] -> ADP [cytosol] + H+ [cytosol] + Phosphate [cytosol] + L-Arginine [cytosol]. L-arginine transport via ABC system (periplasm) (EC 3.6.3.21), no gene assigned.
- Carbon monoxide [periplasm] <-> Carbon monoxide [cytosol]. co transport via diffusion (periplasm to cytosol), no gene assigned.
- ATP [cytosol] + H2O [cytosol] + L-Lysine [periplasm] -> ADP [cytosol] + H+ [cytosol] + Phosphate [cytosol] + L-Lysine [cytosol]. L-lysine transport via ABC system (periplasm) (EC 3.6.3.21), no gene assigned.
- ATP [cytosol] + H2O [cytosol] + Calcium [periplasm] -> ADP [cytosol] + H+ [cytosol] + Phosphate [cytosol] + Calcium [cytosol]. calcium transport via ABC system (periplasm) (EC 3.6.3, 3.6.3.8), no gene assigned.
- ATP [cytosol] + H2O [cytosol] + Nitrate [periplasm] -> ADP [cytosol] + H+ [cytosol] + Phosphate [cytosol] + Nitrate [cytosol]. Nitrate transport via ABC system (periplasm) (EC 3.6.3.26), no gene assigned.
- ATP [cytosol] + H2O [cytosol] + Spermidine [periplasm] -> ADP [cytosol] + H+ [cytosol] + Phosphate [cytosol] + Spermidine [cytosol]. spermidine transport via ABC system (periplasm) (EC 3.6.3.31), no gene assigned.
- H2O [periplasm] <-> H2O [cytosol]. H2O transport via diffusion (periplasm), no gene assigned.
- ATP [cytosol] + H2O [cytosol] + L-Glutamine [periplasm] -> ADP [cytosol] + H+ [cytosol] + Phosphate [cytosol] + L-Glutamine [cytosol]. L-glutamine transport via ABC system (periplasm) (EC 3.6.3.21), no gene assigned.
- H+ [periplasm] + Cyanate [periplasm] -> H+ [cytosol] + Cyanate [cytosol]. Cyanate transport via proton symport (periplasm), no gene assigned.